One subsystem of Morganella_morganii_subsp_morganii_KT (opencobra/cobratoolbox), a genome-scale metabolic model of Morganella morganii: 4 reactions and 4 genes.

1. adenine phosphoribosyltransferase, EC 2.4.2.7, 2.4.2.8
   Adenine + 5-Phospho-alpha-D-ribose 1-diphosphate -> AMP + Diphosphate  (cytosol)
   Genes: g.24411.CDS.1380

2. guanine phosphoribosyltransferase, EC 2.4.2.22, 2.4.2.7, 2.4.2.8
   5-Phospho-alpha-D-ribose 1-diphosphate + Guanine -> Diphosphate + GMP  (cytosol)
   Genes: g.24411.CDS.1609 or g.24411.CDS.2750

3. hypoxanthine phosphoribosyltransferase (Hypoxanthine), EC 2.4.2.8
   Hypoxanthine + 5-Phospho-alpha-D-ribose 1-diphosphate -> Diphosphate + IMP  (cytosol)
   Genes: g.24411.CDS.1609

4. uracil phosphoribosyltransferase, EC 2.4.2.9
   5-Phospho-alpha-D-ribose 1-diphosphate + uracil -> Diphosphate + UMP  (cytosol)
   Genes: g.24411.CDS.539 and unknown gene

Subsystem: Nucleotide salvage pathway